Cysteine and methionine metabolism in Parabacteroides distasonis
Subsystem of 823.3332 (emmamglass/ProbioticsAndWomensHealth), a genome-scale metabolic model of Parabacteroides distasonis. It holds 22 reactions and 35 genes.
The model file names no subsystems; reactions are grouped by the subsystem or pathway that their identifiers have in BiGG, VMH, KEGG or MetaCyc, so a group may be only a fragment of its pathway.
Gene identifiers with a prefix, such as llu:AKJ09_05918, appear to be sequence matches in KEGG and can belong to other species.

1. Serine Acetyltransferase (rxn27109_c), EC 2.3.1.30
   L-Serine + Acetyl-CoA <-> CoA + O-Acetyl-L-serine  (cytosol)
   Genes: llu:AKJ09_05918 or pdi:BDI_1041 or cpr:CPR_0457 or parc:CI960_21655 or est:DN752_21525

2. Cysteine Synthase (rxn32343_c), EC 2.5.1.47, 2.5.1.65
   H2S + O-Acetyl-L-serine -> Acetate + L-Cysteine  (cytosol)
   Genes: pdi:BDI_0970 or pfla:Pflav_073950

3. CGT (rxn34671_c), EC 2.6.1.1, 2.6.1.3
   Mercaptopyruvate + L-Glutamate <-> 2-Oxoglutarate + L-Cysteine  (cytosol)
   Genes: pdi:BDI_3491 or pdi:BDI_2026

4. L-Cysteate:2-oxoglutarate aminotransferase (rxn33740_c), EC 2.6.1.1
   2-Oxoglutarate + L-Cysteate <-> L-Glutamate + 3-Sulfopyruvate  (cytosol)
   Genes: pdi:BDI_3491 or pdi:BDI_2026

5. 3-Sulfino-L-Alanine:2-Oxoglutarate Aminotransferase (rxn33295_c), EC 2.6.1.1
   2-Oxoglutarate + 3-Sulfinoalanine <-> 3-Sulfinopyruvate + L-Glutamate  (cytosol)
   Genes: pdi:BDI_3491 or pdi:BDI_2026

6. 2-keto-4-methylthiobutyrate transamination (rxn32249_c), EC 2.6.1.5, 2.6.1.57
   4-methylthio 2-oxobutyrate + L-Glutamate <-> 2-Oxoglutarate + L-Methionine  (cytosol)
   Genes: bkw:BkAM31D_04210 or mdv:C5Q96_00430

7. Methionine Adenosyltransferase (rxn28979_c), EC 2.5.1.6
   H2O + ATP + L-Methionine -> Phosphate + PPi + S-Adenosyl-L-methionine + H+  (cytosol)
   Genes: pdi:BDI_2403

8. DNA (cytosine-5-)-methyltransferase (rxn35283_c), EC 2.1.1.37
   DNA cytosine + S-Adenosyl-L-methionine <-> DNA 5-methylcytosine + S-Adenosyl-homocysteine + H+  (cytosol)
   Genes: mani:DP067_03585 or pfus:ADJ77_11115 or chm:B842_05150 or pdi:BDI_3001 or cjt:EG359_14410 or mtt:Ftrac_3682 or ank:AnaeK_3948

9. ADENOSYLHOMOCYSTEINASE-RXN (rxn33400_c), EC 3.3.1.1
   H2O + S-Adenosyl-homocysteine <-> Homocysteine + Adenosine  (cytosol)
   Genes: pdi:BDI_2775

10. 5-Methyltetrahydrofolate:L-homocysteine S-methyltransferase (rxn35345_c), EC 2.1.1.13
   Homocysteine + 5-Methyltetrahydrofolate <-> L-Methionine + Tetrahydrofolate  (cytosol)
   Genes: daa:AKL17_2636 or pdi:BDI_0415

11. L-methionine:oxidized-thioredoxin S-oxidoreductase (rxn06077_c), EC 1.8.4.13, 1.8.4.14
   H2O + L-Methionine + trdox <-> L-Methionine S-oxide + trdrd  (cytosol)
   Genes: pdi:BDI_1186

12. (R)-2-hydroxyacid:NAD+ oxidoreductase (rxn04934_c), EC 1.1.1.272, 1.1.1.337
   (2R)-3-Sulfolactate + NAD <-> 3-Sulfopyruvate + NADH + H+  (cytosol)
   Genes: pdi:BDI_0389 or pdi:BDI_0711

13. L-Cysteine Hydrogen-Sulfide-Lyase (Deaminating; Pyruvate-Forming) (rxn33352_c), EC 4.1.99.1, 4.4.1.1, 4.4.1.28
   H2O + L-Cysteine -> NH3 + Pyruvate + H+ + H2S  (cytosol)
   Genes: parc:CI960_08625 or pdi:BDI_2080 or mvu:Metvu_0638

14. L-Cystine L-Cysteine-Lyase (Deaminating) (rxn01735_c), EC 4.4.1.1, 4.4.1.8
   L-Cystine + H2O <-> Thiocysteine + NH3 + Pyruvate  (cytosol)
   Genes: parc:CI960_08625 or pdi:BDI_2080

15. O-Acetyl-L-Homoserine:Hydrogen Sulfide S-(3-Amino-3-Carboxypropyl)Transferase (rxn35281_c), EC 2.5.1.49, 4.2.99.10
   H2S + O-Acetyl-L-homoserine -> Acetate + Homocysteine  (cytosol)
   Genes: pdi:BDI_2552 or pdi:BDI_3768

16. Homoserine O-Succinyltransferase (rxn33981_c), EC 2.3.1.46
   L-Homoserine + Succinyl-CoA -> O-Succinyl-L-homoserine + CoA  (cytosol)
   Genes: pdi:BDI_1490

17. Acetyl-CoA:L-homoserine O-acetyltransferase (rxn01303_c), EC 2.3.1.31
   Acetyl-CoA + L-Homoserine -> O-Acetyl-L-homoserine + CoA  (cytosol)
   Genes: pdi:BDI_1490

18. D-Cysteine Desulfhydrase (rxn32748_c), EC 4.4.1.15
   D-Cysteine + H2O -> NH3 + Pyruvate + H+ + H2S  (cytosol)
   Genes: fsu:Fisuc_2650

19. Beta-cystathionase (rxn30634_c), EC 4.4.1.8
   (2R)-2-azaniumyl-4-{[(2R)-2-azaniumyl-2-carboxylatoethyl]sulfanyl}butanoate + H2O -> NH3 + Pyruvate + Homocysteine  (cytosol)
   Genes: parc:CI960_08625 or pdi:BDI_2080

20. 5-Methylthio-5-deoxy-D-ribose-1-phosphate ketol-isomerase (rxn03057_c), EC 5.3.1.23
   methylthioribose-1-phosphate <-> methylthioribulose-1-phosphate  (cytosol)
   Genes: pdi:BDI_2280

21. L-Serine hydro-lyase (deaminating) (rxn00426_c), EC 4.3.1.17
   L-Serine <-> Dehydroalanine + H2O  (cytosol)
   Genes: pdi:BDI_1340

22. 3-Sulfino-L-alanine 4-carboxy-lyase (rxn00624_c), EC 4.1.1.12
   3-Sulfinoalanine + H+ <-> Sulfur dioxide + L-Alanine  (cytosol)
   Genes: parc:CI960_09080

Genes: pdi:BDI_0970, pfla:Pflav_073950, mani:DP067_03585, pfus:ADJ77_11115, chm:B842_05150, pdi:BDI_3001, cjt:EG359_14410, mtt:Ftrac_3682, ank:AnaeK_3948, llu:AKJ09_05918, pdi:BDI_1041, cpr:CPR_0457, parc:CI960_21655, est:DN752_21525, pdi:BDI_2403, pdi:BDI_1490, daa:AKL17_2636, pdi:BDI_0415, fsu:Fisuc_2650, pdi:BDI_1186, pdi:BDI_0389, pdi:BDI_0711, pdi:BDI_3491, pdi:BDI_2026, parc:CI960_08625, pdi:BDI_2080, mvu:Metvu_0638, pdi:BDI_2280, pdi:BDI_2775, bkw:BkAM31D_04210, mdv:C5Q96_00430, pdi:BDI_2552, pdi:BDI_3768, pdi:BDI_1340, parc:CI960_09080